# Sulfur cycle - Novosphingobium rhizosphaerae
KEGG pathway nrz01320
Organism: Novosphingobium rhizosphaerae (Prokaryotes > Bacteria > Alphaproteobacteria > Novosphingobium)
Projected from a reference pathway through KEGG orthologs, so not all of it need apply to this organism.
Only part of this genome's gene assignments is listed here.
Class: Pathway map

Sulfur is one of the six most common chemical elements CHNOPS that constitute living organisms. This map shows a biogeochemical cycle of sulfur compounds and how different microorganisms are responsible for chemical transformations under different environments including atmospheric, hydrospheric and lithospheric environments. Details of chemical reactions and responsible enzymes are shown in map00920 for Sulfur metabolism. Here chemical transformations are represented by KEGG modules, including sulfur reduction from elemental sulfur to hydrogen sulfide by sulfur-reducing bacteria and archaea, sulfide oxidation from hydrogen sulfide to elemental sulfur by sulfur-oxidizing phototrophs, sulfur oxidataion from thiosulfate to sulfate by sulfur-oxidizing chemotrophs, dissimilatory sulfate reduction by sulfate-reducing bacteria and archaea, and assimilatory sulfate reduction by both prokaryotes and eukaryotes excluding animals.

Reactions
* Sulfate => Adenylyl sulfate. ATP + Sulfate <=> Diphosphate + Adenylyl sulfate (R00529, EC 2.7.7.4). Catalysed by bifunctional enzyme CysN/CysC: cysN (R9J51_17230); sulfate adenylyltransferase subunit 2: cysD (R9J51_17235).
* Adenylyl sulfate => 3'-Phosphoadenylyl sulfate. ATP + Adenylyl sulfate <=> ADP + 3'-Phosphoadenylyl sulfate (R00509, EC 2.7.1.25). Catalysed by bifunctional enzyme CysN/CysC: cysN.
